One subsystem of Generated by homology with MetaCyc database (JunGeng/Microbiota-D3), a genome-scale metabolic model of Phocaeicola dorei DSM 17855: 6 reactions and 6 genes.

reaction | equation | compartment | EC | gene rule | PMID
dUDP kinase | ATP + dUDP => ADP + dUTP | system | 2.7.4.6 | ndk | -
dUTP diphosphatase;dUTP pyrophosphohydrolase;deoxyuridine 5'-triphosphate nucleotidohydrolase;deoxyuridine triphosphatase | dUTP + H2O => dUMP + diphosphate + H+ | system | 3.6.1.23, 3.6.1.9 | dut | -
dTMP synthase;thymidylate synthase;5,10-methylenetetrahydrofolate:dUMP C-methyltransferase | dUMP + (-)CH2H4folate => DIHYDROFOLATE-GLU-N + dTMP | system | 2.1.1.45 | GKD17_RS03410 | -
dTDP kinase | ATP + dTDP => ADP + dTTP | system | 2.7.4.6 | GKD17_RS02135 or ndk | -
CDP reductase | CDP + Red-Thioredoxin => dCDP + Ox-Thioredoxin + H2O | system | 1.17.4.1 | GKD17_RS16215 or GKD17_RS10730 | -
dCDP kinase | ATP + dCDP => ADP + dCTP | system | 2.7.4.6 | GKD17_RS02135 or ndk | -

Subsystem: pyrimidine deoxyribonucleotides de novo biosynthesis I